One subsystem of KBase model GCF_000283655.1, a genome-scale metabolic model of Azospirillum lipoferum 4B: 86 reactions and 16 genes.
The model file names no subsystems; reactions are grouped by the subsystem or pathway that their identifiers have in BiGG, VMH, KEGG or MetaCyc, so a group may be only a fragment of its pathway.

1. Lysophospholipase L1 (2-acylglycerophosphoethanolamine, n-C16:1) (periplasm), EC 3.1.1.5
   H2O + 1-Acyl-sn-glycero-3-phosphoethanolamine hexadec-9-enoyl <-> H+ + Glycerophosphoethanolamine + hexadecenoate  (cytosol)
   Genes: (AZOLI_RS22550 and AZOLI_RS03445) or AZOLI_RS02165

2. Lysophospholipase L2 (2-acylglycerophosphoethanolamine, n-C12:0), EC 3.1.1.5
   H2O + 2-Acyl-sn-glycero-3-phosphoethanolamine dodecanoyl <-> H+ + Glycerophosphoethanolamine + ddca  (cytosol)
   Genes: (AZOLI_RS22550 and AZOLI_RS03445) or AZOLI_RS02165

3. Lysophospholipase L1 (2-acylglycerophosphoethanolamine, n-C18:1) (periplasm), EC 3.1.1.5
   H2O + L-2-Lysophosphatidylethanolamine <-> H+ + Glycerophosphoethanolamine + octadecenoate  (cytosol)
   Genes: (AZOLI_RS22550 and AZOLI_RS03445) or AZOLI_RS02165

4. Lysophospholipase L2 (2-acylglycerophosphoethanolamine, n-C16:0), EC 3.1.1.5
   H2O + 2-Acyl-sn-glycero-3-phosphoethanolamine (n-C16:0) <-> H+ + Palmitate + Glycerophosphoethanolamine  (cytosol)
   Genes: (AZOLI_RS22550 and AZOLI_RS03445) or AZOLI_RS02165

5. Lysophospholipase L1 (2-acylglycerophosphotidate, n-C16:0) (periplasm), EC 3.1.1.5
   H2O + 1-hexadecanoyl-sn-glycerol 3-phosphate <-> 2 H+ + Glycerol-3-phosphate + Palmitate  (cytosol)
   Genes: (AZOLI_RS22550 and AZOLI_RS03445) or AZOLI_RS02165

6. Lysophospholipase L2 (2-acylglycerophosphotidate, n-C12:0), EC 3.1.1.5
   H2O + 2-dodecanoyl-sn-glycerol 3-phosphate <-> 2 H+ + Glycerol-3-phosphate + ddca  (cytosol)
   Genes: (AZOLI_RS22550 and AZOLI_RS03445) or AZOLI_RS02165

7. Lysophospholipase L1 (2-acylglycerophosphotidate, n-C12:0) (periplasm), EC 3.1.1.5
   H2O + 1-dodecanoyl-sn-glycerol 3-phosphate <-> H+ + Glycerol-3-phosphate + ddca  (cytosol)
   Genes: (AZOLI_RS22550 and AZOLI_RS03445) or AZOLI_RS02165

8. Lysophospholipase L2 (2-acylglycerophosphotidate, n-C18:1), EC 3.1.1.5
   H2O + 2-octadec-11-enoyl-sn-glycerol 3-phosphate <-> 2 H+ + Glycerol-3-phosphate + octadecenoate  (cytosol)
   Genes: (AZOLI_RS22550 and AZOLI_RS03445) or AZOLI_RS02165

9. Glycerophosphodiester phosphodiesterase (Glycerophosphoglycerol), EC 3.1.4.46
   H2O + Glycerophosphoglycerol <-> H+ + Glycerol-3-phosphate + Glycerol  (cytosol)
   Genes: AZOLI_RS00335 and AZOLI_RS27110 and AZOLI_RS10680

10. Lysophospholipase L1 (2-acylglycerophosphotidate, n-C18:1) (periplasm), EC 3.1.1.5
   H2O + 1-octadec-11-enoyl-sn-glycerol 3-phosphate <-> 2 H+ + Glycerol-3-phosphate + octadecenoate  (cytosol)
   Genes: (AZOLI_RS22550 and AZOLI_RS03445) or AZOLI_RS02165

11. sn-Glycerol-3-phosphate:NADP+ 2-oxidoreductase, EC 1.1.1.94
   NADP + Glycerol-3-phosphate <-> NADPH + H+ + Glycerone-phosphate  (cytosol)
   Genes: AZOLI_RS01080

12. sn-Glycerol-3-phosphate:NAD+ 2-oxidoreductase, EC 1.1.1.8, 1.1.1.94
   NAD + Glycerol-3-phosphate <-> NADH + H+ + Glycerone-phosphate  (cytosol)
   Genes: AZOLI_RS01080

13. sn-Glycerol-3-phosphate:(acceptor) 2-oxidoreductase, EC 1.1.5.3, 1.1.99.5
   FAD + H+ + Glycerol-3-phosphate <-> Glycerone-phosphate + FADH2  (cytosol)
   Genes: AZOLI_RS27965

14. glycerol-3-phosphate acyltransferase (C18:0), EC 2.3.1.15
   H+ + Glycerol-3-phosphate + Octadecanoyl-ACP -> ACP + 1-octadecanoyl-sn-glycerol 3-phosphate  (cytosol)
   Genes: AZOLI_RS03780 and AZOLI_RS05535

15. Lysophospholipase L1 (2-acylglycerophosphotidate, n-C18:0) (periplasm), EC 3.1.1.5
   H2O + 1-octadecanoyl-sn-glycerol 3-phosphate <-> H+ + Glycerol-3-phosphate + ocdca  (cytosol)
   Genes: (AZOLI_RS22550 and AZOLI_RS03445) or AZOLI_RS02165

16. Phosphatidylglycerol synthase (n-C16:0), EC 2.7.8.5
   Glycerol-3-phosphate + CDP-1,2-dihexadecanoylglycerol <-> CMP + Phosphatidylglycerophosphate dihexadecanoyl  (cytosol)
   Genes: AZOLI_RS05625

17. Phosphatidylglycerol synthase (n-C18:1), EC 2.7.8.5
   Glycerol-3-phosphate + CDP-1,2-dioctadec-11-enoylglycerol <-> CMP + Phosphatidylglycerophosphate dioctadec-11-enoyl  (cytosol)
   Genes: AZOLI_RS05625

18. Lysophospholipase L2 (2-acylglycerophosphotidate, n-C18:0), EC 3.1.1.5
   H2O + 2-octadecanoyl-sn-glycerol 3-phosphate <-> 2 H+ + Glycerol-3-phosphate + ocdca  (cytosol)
   Genes: (AZOLI_RS22550 and AZOLI_RS03445) or AZOLI_RS02165

19. Lysophospholipase L2 (2-acylglycerophosphotidate, n-C16:1), EC 3.1.1.5
   H2O + 2-hexadec-9-enoyl-sn-glycerol 3-phosphate <-> 2 H+ + Glycerol-3-phosphate + hexadecenoate  (cytosol)
   Genes: (AZOLI_RS22550 and AZOLI_RS03445) or AZOLI_RS02165

20. glycerol-3-phosphate acyltransferase (C12:0), EC 2.3.1.15
   Glycerol-3-phosphate + Dodecanoyl-ACP -> ACP + 1-dodecanoyl-sn-glycerol 3-phosphate  (cytosol)
   Genes: AZOLI_RS03780 and AZOLI_RS05535

21. Phosphatidylglycerol synthase (n-C18:0), EC 2.7.8.5
   Glycerol-3-phosphate + CDP-1,2-dioctadecanoylglycerol <-> CMP + Phosphatidylglycerophosphate dioctadecanoyl  (cytosol)
   Genes: AZOLI_RS05625

22. Lysophospholipase L2 (2-acylglycerophosphotidate, n-C16:0), EC 3.1.1.5
   H2O + 2-hexadecanoyl-sn-glycerol 3-phosphate <-> 2 H+ + Glycerol-3-phosphate + Palmitate  (cytosol)
   Genes: (AZOLI_RS22550 and AZOLI_RS03445) or AZOLI_RS02165

23. glycerol-3-phosphate acyltransferase (C14:0), EC 2.3.1.15
   Glycerol-3-phosphate + Myristoyl-ACP -> ACP + 1-tetradecanoyl-sn-glycerol 3-phosphate  (cytosol)
   Genes: AZOLI_RS03780 and AZOLI_RS05535

24. Lysophospholipase L1 (2-acylglycerophosphotidate, n-C14:0) (periplasm), EC 3.1.1.5
   H2O + 1-tetradecanoyl-sn-glycerol 3-phosphate <-> H+ + Glycerol-3-phosphate + Myristic acid  (cytosol)
   Genes: (AZOLI_RS22550 and AZOLI_RS03445) or AZOLI_RS02165

25. glycerol-3-phosphate acyltransferase (C18:1), EC 2.3.1.15
   2 H+ + Glycerol-3-phosphate + Octadecenoyl-ACP -> ACP + 1-octadec-11-enoyl-sn-glycerol 3-phosphate  (cytosol)
   Genes: AZOLI_RS05535 and AZOLI_RS03780

26. Phosphatidylglycerol synthase (n-C14:1), EC 2.7.8.5
   Glycerol-3-phosphate + CDP-1,2-ditetradec-7-enoylglycerol <-> CMP + Phosphatidylglycerophosphate ditetradec-7-enoyl  (cytosol)
   Genes: AZOLI_RS05625

27. Lysophospholipase L2 (2-acylglycerophosphotidate, n-C14:0), EC 3.1.1.5
   H2O + 2-tetradecanoyl-sn-glycerol 3-phosphate <-> 2 H+ + Glycerol-3-phosphate + Myristic acid  (cytosol)
   Genes: (AZOLI_RS22550 and AZOLI_RS03445) or AZOLI_RS02165

28. glycerol-3-phosphate acyltransferase (C14:1), EC 2.3.1.15
   2 H+ + Glycerol-3-phosphate + Tetradecenoyl-ACP -> ACP + 1-tetradec-7-enoyl-sn-glycerol 3-phosphate  (cytosol)
   Genes: AZOLI_RS03780 and AZOLI_RS05535

29. Lysophospholipase L1 (2-acylglycerophosphotidate, n-C14:1) (periplasm), EC 3.1.1.5
   H2O + 1-tetradec-7-enoyl-sn-glycerol 3-phosphate -> 2 H+ + Glycerol-3-phosphate + tetradecenoate  (cytosol)
   Genes: (AZOLI_RS22550 and AZOLI_RS03445) or AZOLI_RS02165

30. Phosphatidylglycerol synthase (n-C14:0), EC 2.7.8.5
   Glycerol-3-phosphate + CDP-1,2-ditetradecanoylglycerol <-> CMP + Phosphatidylglycerophosphate ditetradecanoyl  (cytosol)
   Genes: AZOLI_RS05625

31. glycerol-3-phosphate acyltransferase (C16:1), EC 2.3.1.15
   2 H+ + Glycerol-3-phosphate + Hexadecenoyl-ACP -> ACP + 1-hexadec-9-enoyl-sn-glycerol 3-phosphate  (cytosol)
   Genes: AZOLI_RS03780 and AZOLI_RS05535

32. Lysophospholipase L1 (2-acylglycerophosphotidate, n-C16:1) (periplasm), EC 3.1.1.5
   H2O + 1-hexadec-9-enoyl-sn-glycerol 3-phosphate <-> 2 H+ + Glycerol-3-phosphate + hexadecenoate  (cytosol)
   Genes: (AZOLI_RS22550 and AZOLI_RS03445) or AZOLI_RS02165

33. glycerol-3-phosphate acyltransferase (C16:0), EC 2.3.1.15
   2 H+ + Glycerol-3-phosphate + Palmitoyl-ACP -> ACP + 1-hexadecanoyl-sn-glycerol 3-phosphate  (cytosol)
   Genes: AZOLI_RS03780 and AZOLI_RS05535

34. Phosphatidylglycerol synthase (n-C12:0), EC 2.7.8.5
   Glycerol-3-phosphate + CDP-1,2-didodecanoylglycerol <-> CMP + Phosphatidylglycerophosphate didodecanoyl  (cytosol)
   Genes: AZOLI_RS05625

35. Phosphatidylglycerol synthase (n-C16:1), EC 2.7.8.5
   Glycerol-3-phosphate + CDP-1,2-dihexadec-9-enoylglycerol <-> CMP + Phosphatidylglycerophosphate dihexadec-9-enoyl  (cytosol)
   Genes: AZOLI_RS05625

36. Lysophospholipase L1 (2-acylglycerophosphoglycerol, n-C16:1) (periplasm), EC 3.1.1.5
   H2O + 1-Acyl-sn-glycero-3-phosphoglycerol hexadec-9-enoyl <-> H+ + Glycerophosphoglycerol + hexadecenoate  (cytosol)
   Genes: (AZOLI_RS22550 and AZOLI_RS03445) or AZOLI_RS02165

37. Lysophospholipase L2 (2-acylglycerophosphoglycerol, n-C12:0), EC 3.1.1.5
   H2O + 2-Acyl-sn-glycero-3-phosphoglycerol dodecanoyl <-> H+ + ddca + Glycerophosphoglycerol  (cytosol)
   Genes: (AZOLI_RS22550 and AZOLI_RS03445) or AZOLI_RS02165

38. Lysophospholipase L1 (2-acylglycerophosphoethanolamine, n-C12:0) (periplasm), EC 3.1.1.5
   H2O + 1-Acyl-sn-glycero-3-phosphoethanolamine dodecanoyl <-> H+ + Glycerophosphoethanolamine + ddca  (cytosol)
   Genes: (AZOLI_RS22550 and AZOLI_RS03445) or AZOLI_RS02165

39. Lysophospholipase L2 (2-acylglycerophosphoethanolamine, n-C18:1), EC 3.1.1.5
   H2O + 2-Acyl-sn-glycero-3-phosphoethanolamine octadec-11-enoyl <-> H+ + Glycerophosphoethanolamine + octadecenoate  (cytosol)
   Genes: (AZOLI_RS22550 and AZOLI_RS03445) or AZOLI_RS02165

40. Lysophospholipase L2 (2-acylglycerophosphoethanolamine, n-C14:0), EC 3.1.1.5
   H2O + 2-Acyl-sn-glycero-3-phosphoethanolamine tetradecanoyl <-> H+ + Glycerophosphoethanolamine + Myristic acid  (cytosol)
   Genes: (AZOLI_RS22550 and AZOLI_RS03445) or AZOLI_RS02165

41. Lysophospholipase L2 (2-acylglycerophosphoethanolamine, n-C18:0), EC 3.1.1.5
   H2O + 2-Acyl-sn-glycero-3-phosphoethanolamine (n-C18:0) <-> H+ + Glycerophosphoethanolamine + ocdca  (cytosol)
   Genes: (AZOLI_RS22550 and AZOLI_RS03445) or AZOLI_RS02165

42. Lysophospholipase L1 (2-acylglycerophosphoethanolamine, n-C14:0) (periplasm), EC 3.1.1.5
   H2O + 1-Acyl-sn-glycero-3-phosphoethanolamine tetradecanoyl <-> H+ + Glycerophosphoethanolamine + Myristic acid  (cytosol)
   Genes: (AZOLI_RS22550 and AZOLI_RS03445) or AZOLI_RS02165

43. sn-Glycero-3-phosphoethanolamine glycerophosphohydrolase, EC 3.1.4.2, 3.1.4.46
   H2O + Glycerophosphoethanolamine -> H+ + Glycerol-3-phosphate + Aminoethanol  (cytosol)
   Genes: AZOLI_RS00335 and AZOLI_RS27110 and AZOLI_RS10680

44. ethanolamine ammonia-lyase (acetaldehyde-forming), EC 4.3.1.7
   Aminoethanol -> NH3 + Acetaldehyde  (cytosol)
   Genes: AZOLI_RS25620 or AZOLI_RS25625

45. Lysophospholipase L1 (2-acylglycerophosphoethanolamine, n-C16:0) (periplasm), EC 3.1.1.5
   H2O + 1-Acyl-sn-glycero-3-phosphoethanolamine hexadecanoyl <-> H+ + Palmitate + Glycerophosphoethanolamine  (cytosol)
   Genes: (AZOLI_RS22550 and AZOLI_RS03445) or AZOLI_RS02165

46. Lysophospholipase L1 (2-acylglycerophosphoglycerol, n-C16:0) (periplasm), EC 3.1.1.5
   H2O + 1-Acyl-sn-glycero-3-phosphoglycerol hexadecanoyl <-> H+ + Palmitate + Glycerophosphoglycerol  (cytosol)
   Genes: (AZOLI_RS22550 and AZOLI_RS03445) or AZOLI_RS02165

47. Lysophospholipase L2 (2-acylglycerophosphoglycerol, n-C16:0), EC 3.1.1.5
   H2O + 2-Acyl-sn-glycero-3-phosphoglycerol hexadecanoyl <-> H+ + Palmitate + Glycerophosphoglycerol  (cytosol)
   Genes: (AZOLI_RS22550 and AZOLI_RS03445) or AZOLI_RS02165

48. Lysophospholipase L1 (2-acylglycerophosphoglycerol, n-C18:0) (periplasm), EC 3.1.1.5
   H2O + 1-Acyl-sn-glycero-3-phosphoglycerol octadecanoyl <-> H+ + ocdca + Glycerophosphoglycerol  (cytosol)
   Genes: (AZOLI_RS22550 and AZOLI_RS03445) or AZOLI_RS02165

49. Lysophospholipase L2 (2-acylglycerophosphoglycerol, n-C18:0), EC 3.1.1.5
   H2O + 2-Acyl-sn-glycero-3-phosphoglycerol octadecanoyl <-> H+ + ocdca + Glycerophosphoglycerol  (cytosol)
   Genes: (AZOLI_RS22550 and AZOLI_RS03445) or AZOLI_RS02165

50. Phospholipase A1 (phosphatidate, n-C18:0) (periplasm), EC 3.1.1.32
   H+ + ocdca + 2-octadecanoyl-sn-glycerol 3-phosphate -> H2O + 1,2-dioctadecanoyl-sn-glycerol 3-phosphate  (cytosol)

51. CDP-diacylglycerol synthetase (n-C18:0), EC 2.7.7.41
   CTP + 1,2-dioctadecanoyl-sn-glycerol 3-phosphate <-> PPi + H+ + CDP-1,2-dioctadecanoylglycerol  (cytosol)
   Genes: AZOLI_RS04630

52. Phosphatidylserine syntase (n-C18:0), EC 2.7.8.8
   L-Serine + CDP-1,2-dioctadecanoylglycerol -> CMP + 2 H+ + phosphatidylserine dioctadecanoyl  (cytosol)
   Genes: AZOLI_RS09370

53. Phosphatidylserine decarboxylase (n-C18:0), EC 4.1.1.65
   2 H+ + phosphatidylserine dioctadecanoyl <-> CO2 + phosphatidylethanolamine dioctadecanoyl  (cytosol)
   Genes: AZOLI_RS09375

54. Phospholipase A2 (phosphatidylglycerol, n-C18:0) (periplasm), EC 3.1.1.4
   H+ + ocdca + 1-Acyl-sn-glycero-3-phosphoglycerol octadecanoyl -> H2O + Phosphatidylglycerol dioctadecanoyl  (cytosol)

55. Lysophospholipase L1 (2-acylglycerophosphoglycerol, n-C14:1) (periplasm), EC 3.1.1.5
   H2O + 1-Acyl-sn-glycero-3-phosphoglycerol tetradec-7-enoyl <-> H+ + Glycerophosphoglycerol + tetradecenoate  (cytosol)
   Genes: (AZOLI_RS22550 and AZOLI_RS03445) or AZOLI_RS02165

56. Lysophospholipase L2 (2-acylglycerophosphoglycerol, n-C14:0), EC 3.1.1.5
   H2O + 2-Acyl-sn-glycero-3-phosphoglycerol tetradecanoyl <-> H+ + Glycerophosphoglycerol + Myristic acid  (cytosol)
   Genes: (AZOLI_RS22550 and AZOLI_RS03445) or AZOLI_RS02165

57. Lysophospholipase L2 (2-acylglycerophosphoglycerol, n-C18:1), EC 3.1.1.5
   H2O + 2-Acyl-sn-glycero-3-phosphoglycerol octadec-11-enoyl <-> H+ + Glycerophosphoglycerol + octadecenoate  (cytosol)
   Genes: (AZOLI_RS22550 and AZOLI_RS03445) or AZOLI_RS02165

58. Lysophospholipase L1 (2-acylglycerophosphoglycerol, n-C12:0) (periplasm), EC 3.1.1.5
   H2O + 1-Acyl-sn-glycero-3-phosphoglycerol dodecanoyl <-> H+ + ddca + Glycerophosphoglycerol  (cytosol)
   Genes: (AZOLI_RS22550 and AZOLI_RS03445) or AZOLI_RS02165

59. Lysophospholipase L1 (2-acylglycerophosphoglycerol, n-C14:0) (periplasm), EC 3.1.1.5
   H2O + 1-Acyl-sn-glycero-3-phosphoglycerol tetradecanoyl <-> H+ + Glycerophosphoglycerol + Myristic acid  (cytosol)
   Genes: (AZOLI_RS22550 and AZOLI_RS03445) or AZOLI_RS02165

60. Lysophospholipase L1 (2-acylglycerophosphoglycerol, n-C18:1) (periplasm), EC 3.1.1.5
   H2O + 1-Acyl-sn-glycero-3-phosphoglycerol octadec-11-enoyl <-> H+ + Glycerophosphoglycerol + octadecenoate  (cytosol)
   Genes: (AZOLI_RS22550 and AZOLI_RS03445) or AZOLI_RS02165

61. Lysophospholipase L2 (2-acylglycerophosphoglycerol, n-C16:1), EC 3.1.1.5
   H2O + 2-Acyl-sn-glycero-3-phosphoglycerol hexadec-9-enoyl <-> H+ + Glycerophosphoglycerol + hexadecenoate  (cytosol)
   Genes: (AZOLI_RS22550 and AZOLI_RS03445) or AZOLI_RS02165

62. Lysophospholipase L2 (2-acylglycerophosphoethanolamine, n-C16:1), EC 3.1.1.5
   H2O + 2-Acyl-sn-glycero-3-phosphoethanolamine hexadec-9-enoyl <-> H+ + Glycerophosphoethanolamine + hexadecenoate  (cytosol)
   Genes: (AZOLI_RS22550 and AZOLI_RS03445) or AZOLI_RS02165

63. Lysophospholipase L1 (2-acylglycerophosphoethanolamine, n-C14:1) (periplasm), EC 3.1.1.5
   H2O + 1-Acyl-sn-glycero-3-phosphoethanolamine tetradec-7-enoyl <-> H+ + Glycerophosphoethanolamine + tetradecenoate  (cytosol)
   Genes: (AZOLI_RS22550 and AZOLI_RS03445) or AZOLI_RS02165

64. CDP-diacylglycerol synthetase (n-C14:1), EC 2.7.7.41
   CTP + 1,2-ditetradec-7-enoyl-sn-glycerol 3-phosphate <-> PPi + H+ + CDP-1,2-ditetradec-7-enoylglycerol  (cytosol)
   Genes: AZOLI_RS04630

65. Phosphatidylserine syntase (n-C14:1), EC 2.7.8.8
   L-Serine + CDP-1,2-ditetradec-7-enoylglycerol -> CMP + 2 H+ + phosphatidylserine ditetradec-7-enoyl  (cytosol)
   Genes: AZOLI_RS09370

66. Phosphatidylserine decarboxylase (n-C14:1), EC 4.1.1.65
   2 H+ + phosphatidylserine ditetradec-7-enoyl <-> CO2 + phosphatidylethanolamine ditetradec-7-enoyl  (cytosol)
   Genes: AZOLI_RS09375

67. sn-Glycero-3-phosphocholine glycerophosphohydrolase, EC 3.1.4.2, 3.1.4.46
   H2O + Glycerophosphocholine -> H+ + Glycerol-3-phosphate + Choline  (cytosol)
   Genes: AZOLI_RS00335 and AZOLI_RS27110 and AZOLI_RS10680

68. CDP-diacylglycerol synthetase (n-C12:0), EC 2.7.7.41
   CTP + 1,2-didodecanoyl-sn-glycerol 3-phosphate <-> PPi + H+ + CDP-1,2-didodecanoylglycerol  (cytosol)
   Genes: AZOLI_RS04630

69. Phosphatidylserine syntase (n-C12:0), EC 2.7.8.8
   L-Serine + CDP-1,2-didodecanoylglycerol -> CMP + 2 H+ + phosphatidylserine didodecanoyl  (cytosol)
   Genes: AZOLI_RS09370

70. Phosphatidylserine decarboxylase (n-C12:0), EC 4.1.1.65
   2 H+ + phosphatidylserine didodecanoyl <-> CO2 + phosphatidylethanolamine didodecanoyl  (cytosol)
   Genes: AZOLI_RS09375

71. CDP-diacylglycerol synthetase (n-C16:1), EC 2.7.7.41
   CTP + 1,2-dihexadec-9-enoyl-sn-glycerol 3-phosphate <-> PPi + H+ + CDP-1,2-dihexadec-9-enoylglycerol  (cytosol)
   Genes: AZOLI_RS04630

72. Phosphatidylserine syntase (n-C16:1), EC 2.7.8.8
   L-Serine + CDP-1,2-dihexadec-9-enoylglycerol -> CMP + 2 H+ + phosphatidylserine dihexadec-9-enoyl  (cytosol)
   Genes: AZOLI_RS09370

73. Phosphatidylserine decarboxylase (n-C16:1), EC 4.1.1.65
   2 H+ + phosphatidylserine dihexadec-9-enoyl <-> CO2 + phosphatidylethanolamine dihexadec-9enoyl  (cytosol)
   Genes: AZOLI_RS09375

74. Lysophospholipase L2 (2-acylglycerophosphoglycerol, n-C14:1), EC 3.1.1.5
   H2O + 2-Acyl-sn-glycero-3-phosphoglycerol tetradec-7-enoyl -> H+ + Glycerophosphoglycerol + tetradecenoate  (cytosol)
   Genes: (AZOLI_RS22550 and AZOLI_RS03445) or AZOLI_RS02165

75. Lysophospholipase L2 (2-acylglycerophosphoethanolamine, n-C14:1), EC 3.1.1.5
   H2O + 2-Acyl-sn-glycero-3-phosphoethanolamine tetradec-7-enoyl -> H+ + Glycerophosphoethanolamine + tetradecenoate  (cytosol)
   Genes: (AZOLI_RS22550 and AZOLI_RS03445) or AZOLI_RS02165

76. CDP-diacylglycerol synthetase (n-C18:1), EC 2.7.7.41
   CTP + 1,2-dioctadec-11-enoyl-sn-glycerol 3-phosphate <-> PPi + H+ + CDP-1,2-dioctadec-11-enoylglycerol  (cytosol)
   Genes: AZOLI_RS04630

77. Phosphatidylserine syntase (n-C18:1), EC 2.7.8.8
   L-Serine + CDP-1,2-dioctadec-11-enoylglycerol -> CMP + 2 H+ + phosphatidylserine dioctadec-11-enoyl  (cytosol)
   Genes: AZOLI_RS09370

78. Phosphatidylserine decarboxylase (n-C18:1), EC 4.1.1.65
   2 H+ + phosphatidylserine dioctadec-11-enoyl <-> CO2 + phosphatidylethanolamine dioctadec-11-enoyl  (cytosol)
   Genes: AZOLI_RS09375

79. CDP-diacylglycerol synthetase (n-C16:0), EC 2.7.7.41
   CTP + 1,2-dihexadecanoyl-sn-glycerol 3-phosphate <-> PPi + H+ + CDP-1,2-dihexadecanoylglycerol  (cytosol)
   Genes: AZOLI_RS04630

80. Phosphatidylserine syntase (n-C16:0), EC 2.7.8.8
   L-Serine + CDP-1,2-dihexadecanoylglycerol -> CMP + 2 H+ + phosphatidylserine dihexadecanoyl  (cytosol)
   Genes: AZOLI_RS09370

81. Phosphatidylserine decarboxylase (n-C16:0), EC 4.1.1.65
   2 H+ + phosphatidylserine dihexadecanoyl <-> CO2 + phosphatidylethanolamine dihexadecanoyl  (cytosol)
   Genes: AZOLI_RS09375

82. Lysophospholipase L1 (2-acylglycerophosphoethanolamine, n-C18:0) (periplasm), EC 3.1.1.5
   H2O + H+ + L-2-Lysophosphatidylethanolamine -> Glycerophosphoethanolamine + ocdca  (cytosol)
   Genes: (AZOLI_RS22550 and AZOLI_RS03445) or AZOLI_RS02165

83. Lysophospholipase L2 (2-acylglycerophosphotidate, n-C14:1), EC 3.1.1.5
   H2O + 2-tetradec-7-enoyl-sn-glycerol 3-phosphate -> 2 H+ + Glycerol-3-phosphate + tetradecenoate  (cytosol)
   Genes: (AZOLI_RS22550 and AZOLI_RS03445) or AZOLI_RS02165

84. CDP-diacylglycerol synthetase (n-C14:0), EC 2.7.7.41
   CTP + 1,2-ditetradecanoyl-sn-glycerol 3-phosphate <-> PPi + H+ + CDP-1,2-ditetradecanoylglycerol  (cytosol)
   Genes: AZOLI_RS04630

85. Phosphatidylserine syntase (n-C14:0), EC 2.7.8.8
   L-Serine + CDP-1,2-ditetradecanoylglycerol -> CMP + 2 H+ + phosphatidylserine ditetradecanoyl  (cytosol)
   Genes: AZOLI_RS09370

86. Phosphatidylserine decarboxylase (n-C14:0), EC 4.1.1.65
   2 H+ + phosphatidylserine ditetradecanoyl <-> CO2 + phosphatidylethanolamine ditetradecanoyl  (cytosol)
   Genes: AZOLI_RS09375

Genes: AZOLI_RS22550, AZOLI_RS03445, AZOLI_RS02165, AZOLI_RS25620, AZOLI_RS25625, AZOLI_RS04630, AZOLI_RS09370, AZOLI_RS00335, AZOLI_RS27110, AZOLI_RS10680, AZOLI_RS09375, AZOLI_RS01080, AZOLI_RS03780, AZOLI_RS05535, AZOLI_RS05625, AZOLI_RS27965

Subsystem: Glycerophospholipid metabolism